Fatty acid synthesis in Enterococcus faecium E3083
Subsystem of AGORA2 Enterococcus faecium E3083, a genome-scale metabolic model of Enterococcus faecium E3083, version 2.01. It holds 101 reactions and 6 genes.

1. 2-methylpropionyl-ACPmalonyl-[acyl-carrier-protein] C-acyltransferase (decarboxylating), EC 2.3.1.41
   2-methylpropionyl-ACP,isobutyryl-ACP + H+ + Malonyl-[acyl-carrier protein] -> 4-methyl-3-oxo-pentanoyl-ACP + acyl carrier protein + CO2  (cytosol)
   Genes: OKO_RS14490 and OKO_RS14470
   MetaNetX MNXR47568

2. 4-methyl-3-oxo-pentanoyl-ACPNADP+ oxidoreductase, EC 1.1.1.100
   4-methyl-3-oxo-pentanoyl-ACP + H+ + NADPH <-> 4-methyl-3-hydroxy-pentanoyl-ACP + NADP+  (cytosol)
   Genes: OKO_RS14485 or OKO_RS11265
   MetaNetX MNXR27684

3. 3-methylbutanoyl-ACPmalonyl-[acyl-carrier-protein] C-acyltransferase (decarboxylating), EC 2.3.1.41
   3-methylbutanoyl-ACP,isovaleryl-ACP + H+ + Malonyl-[acyl-carrier protein] -> 5-methyl-3-oxo-hexanoyl-ACP + acyl carrier protein + CO2  (cytosol)
   Genes: OKO_RS14490 and OKO_RS14470
   MetaNetX MNXR47561

4. 5-methyl-3-oxo-hexanoyl-ACPNADP+ oxidoreductase, EC 1.1.1.100
   5-methyl-3-oxo-hexanoyl-ACP + H+ + NADPH <-> 5-methyl-3-hydroxy-hexanoyl-ACP + NADP+  (cytosol)
   Genes: OKO_RS11265 or OKO_RS14485
   MetaNetX MNXR27659

5. 5-methyl-3-hydroxy-hexanoyl-ACP hydro-lyase, EC 4.2.1.59
   5-methyl-3-hydroxy-hexanoyl-ACP -> 5-methyl-trans-hex-2-enoyl-ACP + H2O  (cytosol)
   MetaNetX MNXR27660

6. 5-methyl-trans-hex-2-enoyl-ACPNAD+ oxidoreductase (A-specific), EC 1.3.1.9
   5-methyl-trans-hex-2-enoyl-ACP + H+ + NADH -> 5-methyl-hexanoyl-ACP + NAD+  (cytosol)
   Genes: OKO_RS04665
   MetaNetX MNXR27713

7. 5-methyl-hexanoyl-ACPmalonyl-[acyl-carrier-protein] C-acyltransferase (decarboxylating), EC 2.3.1.41
   5-methyl-hexanoyl-ACP + H+ + Malonyl-[acyl-carrier protein] -> 7-methyl-3-oxo-octanoyl-ACP + acyl carrier protein + CO2  (cytosol)
   Genes: OKO_RS14470 and OKO_RS14490
   MetaNetX MNXR47562

8. 7-methyl-3-oxo-octanoyl-ACPNADP+ oxidoreductase, EC 1.1.1.100
   7-methyl-3-oxo-octanoyl-ACP + H+ + NADPH <-> 7-methyl-3-hydroxy-octanoyl-ACP + NADP+  (cytosol)
   Genes: OKO_RS14485 or OKO_RS11265
   MetaNetX MNXR27663

9. 7-methyl-3-hydroxy-octanoyl-ACP hydro-lyase, EC 4.2.1.59
   7-methyl-3-hydroxy-octanoyl-ACP -> 7-methyl-trans-oct-2-enoyl-ACP + H2O  (cytosol)
   MetaNetX MNXR27664

10. 7-methyl-trans-oct-2-enoyl-ACPNAD+ oxidoreductase (A-specific), EC 1.3.1.9
   7-methyl-trans-oct-2-enoyl-ACP + H+ + NADH -> 7-methyl-octanoyl-ACP + NAD+  (cytosol)
   Genes: OKO_RS04665
   MetaNetX MNXR27714

11. 7-methyl-octanoyl-ACPmalonyl-[acyl-carrier-protein] C-acyltransferase (decarboxylating), EC 2.3.1.41
   7-methyl-octanoyl-ACP + H+ + Malonyl-[acyl-carrier protein] -> 9-methyl-3-oxo-decanoyl-ACP + acyl carrier protein + CO2  (cytosol)
   Genes: OKO_RS14470 and OKO_RS14490
   MetaNetX MNXR47563

12. 9-methyl-3-oxo-decanoyl-ACPNADP+ oxidoreductase, EC 1.1.1.100
   9-methyl-3-oxo-decanoyl-ACP + H+ + NADPH <-> 9-methyl-3-hydroxy-decanoyl-ACP + NADP+  (cytosol)
   Genes: OKO_RS11265 or OKO_RS14485
   MetaNetX MNXR27667

13. 9-methyl-3-hydroxy-decanoyl-ACP hydro-lyase, EC 4.2.1.59
   9-methyl-3-hydroxy-decanoyl-ACP -> 9-methyl-trans-dec-2-enoyl-ACP + H2O  (cytosol)
   MetaNetX MNXR27668

14. 9-methyl-trans-dec-2-enoyl-ACPNAD+ oxidoreductase (A-specific), EC 1.3.1.9
   9-methyl-trans-dec-2-enoyl-ACP + H+ + NADH -> 9-methyl-decanoyl-ACP + NAD+  (cytosol)
   Genes: OKO_RS04665
   MetaNetX MNXR27715

15. 9-methyl-decanoyl-ACPmalonyl-[acyl-carrier-protein] C-acyltransferase (decarboxylating), EC 2.3.1.41
   9-methyl-decanoyl-ACP + H+ + Malonyl-[acyl-carrier protein] -> 11-methyl-3-oxo-dodecanoyl-ACP + acyl carrier protein + CO2  (cytosol)
   Genes: OKO_RS14490 and OKO_RS14470
   MetaNetX MNXR47564

16. 11-methyl-3-oxo-dodecanoyl-ACPNADP+ oxidoreductase, EC 1.1.1.100
   11-methyl-3-oxo-dodecanoyl-ACP + H+ + NADPH <-> 11-methyl-3-hydroxy-dodecanoyl-ACP + NADP+  (cytosol)
   Genes: OKO_RS11265 or OKO_RS14485
   MetaNetX MNXR27671

17. 11-methyl-3-hydroxy-dodecanoyl-ACP hydro-lyase, EC 4.2.1.59
   11-methyl-3-hydroxy-dodecanoyl-ACP -> 11-methyl-trans-dodec-2-enoyl-ACP + H2O  (cytosol)
   MetaNetX MNXR27672

18. 11-methyl-trans-dodec-2-enoyl-ACPNAD+ oxidoreductase (A-specific), EC 1.3.1.9
   11-methyl-trans-dodec-2-enoyl-ACP + H+ + NADH -> 11-methyl-dodecanoyl-ACP + NAD+  (cytosol)
   Genes: OKO_RS04665
   MetaNetX MNXR27716

19. 11-methyl-dodecanoyl-ACPmalonyl-[acyl-carrier-protein] C-acyltransferase (decarboxylating), EC 2.3.1.41
   11-methyl-dodecanoyl-ACP + H+ + Malonyl-[acyl-carrier protein] -> 13-methyl-3-oxo-tetra-decanoyl-ACP + acyl carrier protein + CO2  (cytosol)
   Genes: OKO_RS14470 and OKO_RS14490
   MetaNetX MNXR47565

20. 13-methyl-3-oxo-tetra-decanoyl-ACPNADP+ oxidoreductase, EC 1.1.1.100
   13-methyl-3-oxo-tetra-decanoyl-ACP + H+ + NADPH <-> 13-methyl-3-hydroxy-tetra-decanoyl-ACP + NADP+  (cytosol)
   Genes: OKO_RS14485 or OKO_RS11265
   MetaNetX MNXR27675

21. 13-methyl-3-hydroxy-tetra-decanoyl-ACP hydro-lyase, EC 4.2.1.59
   13-methyl-3-hydroxy-tetra-decanoyl-ACP -> 13-methyl-trans-tetra-dec-2-enoyl-ACP + H2O  (cytosol)
   MetaNetX MNXR27676

22. 13-methyl-trans-tetra-dec-2-enoyl-ACPNAD+ oxidoreductase (A-specific), EC 1.3.1.9
   13-methyl-trans-tetra-dec-2-enoyl-ACP + H+ + NADH -> 13-methyl-tetra-decanoyl-ACP + NAD+  (cytosol)
   Genes: OKO_RS04665
   MetaNetX MNXR27717

23. 13-methyl-tetra-decanoyl-ACPmalonyl-[acyl-carrier-protein] C-acyltransferase (decarboxylating), EC 2.3.1.41
   13-methyl-tetra-decanoyl-ACP + H+ + Malonyl-[acyl-carrier protein] -> 15-methyl-3-oxo-hexa-decanoyl-ACP + acyl carrier protein + CO2  (cytosol)
   Genes: OKO_RS14470 and OKO_RS14490
   MetaNetX MNXR47566

24. 15-methyl-3-oxo-hexa-decanoyl-ACPNADP+ oxidoreductase, EC 1.1.1.100
   15-methyl-3-oxo-hexa-decanoyl-ACP + H+ + NADPH <-> 15-methyl-3-hydroxy-hexa-decanoyl-ACP + NADP+  (cytosol)
   Genes: OKO_RS14485 or OKO_RS11265
   MetaNetX MNXR27679

25. 15-methyl-3-hydroxy-hexa-decanoyl-ACP hydro-lyase, EC 4.2.1.59
   15-methyl-3-hydroxy-hexa-decanoyl-ACP -> 15-methyl-trans-hexa-dec-2-enoyl-ACP + H2O  (cytosol)
   MetaNetX MNXR27680

26. 15-methyl-trans-hexa-dec-2-enoyl-ACPNAD+ oxidoreductase (A-specific), EC 1.3.1.9
   15-methyl-trans-hexa-dec-2-enoyl-ACP + H+ + NADH -> 15-methyl-hexa-decanoyl-ACP + NAD+  (cytosol)
   Genes: OKO_RS04665
   MetaNetX MNXR27718

27. 4-methyl-3-oxo-hexanoyl-ACPmalonyl-[acyl-carrier-protein] C-acyltransferase (decarboxylating), EC 2.3.1.41
   2-methylbutanoyl-ACP,2-methylbutyryl-ACP + H+ + Malonyl-[acyl-carrier protein] -> 4-methyl-3-oxo-hexanoyl-ACP + acyl carrier protein + CO2  (cytosol)
   Genes: OKO_RS14470 and OKO_RS14490
   MetaNetX MNXR47554

28. 4-methyl-3-oxo-hexanoyl-ACPNADP+ oxidoreductase, EC 1.1.1.100
   4-methyl-3-oxo-hexanoyl-ACP + H+ + NADPH <-> 4-methyl-3-hydroxy-hexanoyl-ACP + NADP+  (cytosol)
   Genes: OKO_RS11265 or OKO_RS14485
   MetaNetX MNXR27634

29. 4-methyl-3-hydroxy-hexanoyl-ACP hydro-lyase, EC 4.2.1.59
   4-methyl-3-hydroxy-hexanoyl-ACP -> 4-methyl-trans-hex-2-enoyl-ACP + H2O  (cytosol)
   MetaNetX MNXR27635

30. 4-methyl-trans-hex-2-enoyl-ACPNAD+ oxidoreductase (A-specific), EC 1.3.1.9
   4-methyl-trans-hex-2-enoyl-ACP + H+ + NADH -> 4-methyl-hexanoyl-ACP + NAD+  (cytosol)
   Genes: OKO_RS04665
   MetaNetX MNXR27707

31. 4-methyl-hexanoyl-ACPmalonyl-[acyl-carrier-protein] C-acyltransferase (decarboxylating), EC 2.3.1.41
   4-methyl-hexanoyl-ACP + H+ + Malonyl-[acyl-carrier protein] -> 6-methyl-3-oxo-octanoyl-ACP + acyl carrier protein + CO2  (cytosol)
   Genes: OKO_RS14490 and OKO_RS14470
   MetaNetX MNXR47555

32. 6-methyl-3-oxo-octanoyl-ACPNADP+ oxidoreductase, EC 1.1.1.100
   6-methyl-3-oxo-octanoyl-ACP + H+ + NADPH <-> 6-methyl-3-hydroxy-octanoyl-ACP + NADP+  (cytosol)
   Genes: OKO_RS11265 or OKO_RS14485
   MetaNetX MNXR27638

33. 6-methyl-3-hydroxy-octanoyl-ACP hydro-lyase, EC 4.2.1.59
   6-methyl-3-hydroxy-octanoyl-ACP -> 6-methyl-trans-oct-2-enoyl-ACP + H2O  (cytosol)
   MetaNetX MNXR27639

34. 6-methyl-trans-oct-2-enoyl-ACPNAD+ oxidoreductase (A-specific), EC 1.3.1.9
   6-methyl-trans-oct-2-enoyl-ACP + H+ + NADH -> 6-methyl-octanoyl-ACP + NAD+  (cytosol)
   Genes: OKO_RS04665
   MetaNetX MNXR27708

35. 6-methyl-octanoyl-ACPmalonyl-[acyl-carrier-protein] C-acyltransferase (decarboxylating), EC 2.3.1.41
   6-methyl-octanoyl-ACP + H+ + Malonyl-[acyl-carrier protein] -> 8-methyl-3-oxo-decanoyl-ACP + acyl carrier protein + CO2  (cytosol)
   Genes: OKO_RS14490 and OKO_RS14470
   MetaNetX MNXR47556

36. 8-methyl-3-oxo-decanoyl-ACPNADP+ oxidoreductase, EC 1.1.1.100
   8-methyl-3-oxo-decanoyl-ACP + H+ + NADPH <-> 8-methyl-3-hydroxy-decanoyl-ACP + NADP+  (cytosol)
   Genes: OKO_RS11265 or OKO_RS14485
   MetaNetX MNXR27642

37. 8-methyl-3-hydroxy-decanoyl-ACP hydro-lyase, EC 4.2.1.59
   8-methyl-3-hydroxy-decanoyl-ACP -> 8-methyl-trans-dec-2-enoyl-ACP + H2O  (cytosol)
   MetaNetX MNXR27643

38. 8-methyl-trans-dec-2-enoyl-ACPNAD+ oxidoreductase (A-specific), EC 1.3.1.9
   8-methyl-trans-dec-2-enoyl-ACP + H+ + NADH -> 8-methyl-decanoyl-ACP + NAD+  (cytosol)
   Genes: OKO_RS04665
   MetaNetX MNXR27709

39. 8-methyl-decanoyl-ACPmalonyl-[acyl-carrier-protein] C-acyltransferase (decarboxylating), EC 2.3.1.41
   8-methyl-decanoyl-ACP + H+ + Malonyl-[acyl-carrier protein] -> 10-methyl-3-oxo-dodecanoyl-ACP + acyl carrier protein + CO2  (cytosol)
   Genes: OKO_RS14490 and OKO_RS14470
   MetaNetX MNXR47557

40. 10-methyl-3-oxo-dodecanoyl-ACPNADP+ oxidoreductase, EC 1.1.1.100
   10-methyl-3-oxo-dodecanoyl-ACP + H+ + NADPH <-> 10-methyl-3-hydroxy-dodecanoyl-ACP + NADP+  (cytosol)
   Genes: OKO_RS14485 or OKO_RS11265
   MetaNetX MNXR27646

41. 10-methyl-3-hydroxy-dodecanoyl-ACP hydro-lyase, EC 4.2.1.59
   10-methyl-3-hydroxy-dodecanoyl-ACP -> 10-methyl-trans-dodec-2-enoyl-ACP + H2O  (cytosol)
   MetaNetX MNXR27647

42. 10-methyl-trans-dodec-2-enoyl-ACPNAD+ oxidoreductase (A-specific), EC 1.3.1.9
   10-methyl-trans-dodec-2-enoyl-ACP + H+ + NADH -> 10-methyl-dodecanoyl-ACP + NAD+  (cytosol)
   Genes: OKO_RS04665
   MetaNetX MNXR27710

43. 10-methyl-dodecanoyl-ACPmalonyl-[acyl-carrier-protein] C-acyltransferase (decarboxylating), EC 2.3.1.41
   10-methyl-dodecanoyl-ACP + H+ + Malonyl-[acyl-carrier protein] -> 12-methyl-3-oxo-tetra-decanoyl-ACP + acyl carrier protein + CO2  (cytosol)
   Genes: OKO_RS14470 and OKO_RS14490
   MetaNetX MNXR47558

44. 12-methyl-3-oxo-tetra-decanoyl-ACPNADP+ oxidoreductase, EC 1.1.1.100
   12-methyl-3-oxo-tetra-decanoyl-ACP + H+ + NADPH <-> 12-methyl-3-hydroxy-tetra-decanoyl-ACP + NADP+  (cytosol)
   Genes: OKO_RS11265 or OKO_RS14485
   MetaNetX MNXR27650

45. 12-methyl-3-hydroxy-tetra-decanoyl-ACP hydro-lyase, EC 4.2.1.59
   12-methyl-3-hydroxy-tetra-decanoyl-ACP -> 12-methyl-trans-tetra-dec-2-enoyl-ACP + H2O  (cytosol)
   MetaNetX MNXR27651

46. 12-methyl-trans-tetra-dec-2-enoyl-ACPNAD+ oxidoreductase (A-specific), EC 1.3.1.9
   12-methyl-trans-tetra-dec-2-enoyl-ACP + H+ + NADH -> 12-methyl-tetra-decanoyl-ACP + NAD+  (cytosol)
   Genes: OKO_RS04665
   MetaNetX MNXR27711

47. 12-methyl-tetra-decanoyl-ACPmalonyl-[acyl-carrier-protein] C-acyltransferase (decarboxylating), EC 2.3.1.41
   12-methyl-tetra-decanoyl-ACP + H+ + Malonyl-[acyl-carrier protein] -> 14-methyl-3-oxo-hexa-decanoyl-ACP + acyl carrier protein + CO2  (cytosol)
   Genes: OKO_RS14470 and OKO_RS14490
   MetaNetX MNXR47559

48. 14-methyl-3-oxo-hexa-decanoyl-ACPNADP+ oxidoreductase, EC 1.1.1.100
   14-methyl-3-oxo-hexa-decanoyl-ACP + H+ + NADPH <-> 14-methyl-3-hydroxy-hexa-decanoyl-ACP + NADP+  (cytosol)
   Genes: OKO_RS11265 or OKO_RS14485
   MetaNetX MNXR27654

49. 14-methyl-3-hydroxy-hexa-decanoyl-ACP hydro-lyase, EC 4.2.1.59
   14-methyl-3-hydroxy-hexa-decanoyl-ACP -> 14-methyl-trans-hexa-dec-2-enoyl-ACP + H2O  (cytosol)
   MetaNetX MNXR27655

50. 14-methyl-trans-hexa-dec-2-enoyl-ACPNAD+ oxidoreductase (A-specific), EC 1.3.1.9
   14-methyl-trans-hexa-dec-2-enoyl-ACP + H+ + NADH -> 14-methyl-hexa-decanoyl-ACP + NAD+  (cytosol)
   Genes: OKO_RS04665
   MetaNetX MNXR27712

51. enoyl-[acyl-carrier-protein] reductase (NADH) (n-C10:0), EC 1.3.1.9
   H+ + NADH + trans-Dec-2-enoyl-[acyl-carrier protein] -> Decanoyl-ACP (n-C10:0ACP) + NAD+  (cytosol)
   Genes: OKO_RS04665
   MetaNetX MNXR68768

52. 3-oxoacyl-[acyl-carrier-protein] synthase (n-C12:0), EC 2.3.1.41
   Decanoyl-ACP (n-C10:0ACP) + H+ + Malonyl-[acyl-carrier protein] -> 3-Oxododecanoyl-[acyl-carrier protein] + acyl carrier protein + CO2  (cytosol)
   Genes: OKO_RS14470 and OKO_RS14490
   MetaNetX MNXR81381

53. 3-oxoacyl-[acyl-carrier-protein] reductase (n-C12:0), EC 1.1.1.100
   3-Oxododecanoyl-[acyl-carrier protein] + H+ + NADPH <-> (R)-3-Hydroxydodecanoyl-[acyl-carrier protein] + NADP+  (cytosol)
   Genes: OKO_RS11265 or OKO_RS14485
   MetaNetX MNXR68184

54. 10-methyl-trans-undec-2-enoyl-ACPNAD+ oxidoreductase (A-specific), EC 1.3.1.9
   10-methyl-trans-undec-2-enoyl-ACP + H+ + NADH -> 10-methyl-undecanoyl-ACP + NAD+  (cytosol)
   Genes: OKO_RS04665
   MetaNetX MNXR27722

55. 10-methyl-undecanoyl-ACPmalonyl-[acyl-carrier-protein] C-acyltransferase (decarboxylating), EC 2.3.1.41
   10-methyl-undecanoyl-ACP + H+ + Malonyl-[acyl-carrier protein] -> 12-methyl-3-oxo-tridecanoyl-ACP + acyl carrier protein + CO2  (cytosol)
   Genes: OKO_RS14490 and OKO_RS14470
   MetaNetX MNXR47572

56. 12-methyl-3-oxo-tridecanoyl-ACPNADP+ oxidoreductase, EC 1.1.1.100
   12-methyl-3-oxo-tridecanoyl-ACP + H+ + NADPH <-> 12-methyl-3-hydroxy-tridecanoyl-ACP + NADP+  (cytosol)
   Genes: OKO_RS14485 or OKO_RS11265
   MetaNetX MNXR27700

57. enoyl-[acyl-carrier-protein] reductase (NADH) (n-C12:0), EC 1.3.1.9
   H+ + NADH + trans-Dodec-2-enoyl-[acyl-carrier protein] -> Dodecanoyl-ACP (n-C12:0ACP) + NAD+  (cytosol)
   Genes: OKO_RS04665
   MetaNetX MNXR68770

58. 3-oxoacyl-[acyl-carrier-protein] synthase (n-C14:0), EC 2.3.1.41
   Dodecanoyl-ACP (n-C12:0ACP) + H+ + Malonyl-[acyl-carrier protein] -> 3-Oxotetradecanoyl-[acyl-carrier protein] + acyl carrier protein + CO2  (cytosol)
   Genes: OKO_RS14490 and OKO_RS14470
   MetaNetX MNXR81382

59. 3-oxoacyl-[acyl-carrier-protein] reductase (n-C14:0), EC 1.1.1.100
   3-Oxotetradecanoyl-[acyl-carrier protein] + H+ + NADPH <-> (R)-3-Hydroxytetradecanoyl-[acyl-carrier protein] + NADP+  (cytosol)
   Genes: OKO_RS11265 or OKO_RS14485
   MetaNetX MNXR68185

60. 12-methyl-trans-tridec-2-enoyl-ACPNAD+ oxidoreductase (A-specific), EC 1.3.1.9
   12-methyl-trans-tridec-2-enoyl-ACP + H+ + NADH -> 12-methyl-tridecanoyl-ACP + NAD+  (cytosol)
   Genes: OKO_RS04665
   MetaNetX MNXR27723

61. 12-methyl-tridecanoyl-ACPmalonyl-[acyl-carrier-protein] C-acyltransferase (decarboxylating), EC 2.3.1.41
   12-methyl-tridecanoyl-ACP + H+ + Malonyl-[acyl-carrier protein] -> 14-methyl-3-oxo-pentadecanoyl-ACP + acyl carrier protein + CO2  (cytosol)
   Genes: OKO_RS14490 and OKO_RS14470
   MetaNetX MNXR47573

62. 14-methyl-3-oxo-pentadecanoyl-ACPNADP+ oxidoreductase, EC 1.1.1.100
   14-methyl-3-oxo-pentadecanoyl-ACP + H+ + NADPH <-> 14-methyl-3-hydroxy-pentadecanoyl-ACP + NADP+  (cytosol)
   Genes: OKO_RS11265 or OKO_RS14485
   MetaNetX MNXR27704

63. enoyl-[acyl-carrier-protein] reductase (NADH) (n-C14:0), EC 1.3.1.9
   H+ + NADH + trans-Tetradec-2-enoyl-[acyl-carrier protein] -> Myristoyl-ACP (n-C14:0ACP) + NAD+  (cytosol)
   Genes: OKO_RS04665
   MetaNetX MNXR68773

64. 3-oxoacyl-[acyl-carrier-protein] synthase (n-C16:0), EC 2.3.1.41
   H+ + Malonyl-[acyl-carrier protein] + Myristoyl-ACP (n-C14:0ACP) -> 3-Oxohexadecanoyl-[acyl-carrier protein] + acyl carrier protein + CO2  (cytosol)
   Genes: OKO_RS14490 and OKO_RS14470
   MetaNetX MNXR81383

65. 3-oxoacyl-[acyl-carrier-protein] reductase (n-C16:0), EC 1.1.1.100
   3-Oxohexadecanoyl-[acyl-carrier protein] + H+ + NADPH <-> R-3-hydroxypalmitoyl-[acyl-carrier protein] + NADP+  (cytosol)
   Genes: OKO_RS11265 or OKO_RS14485
   MetaNetX MNXR68186

66. 14-methyl-trans-pentadec-2-enoyl-ACPNAD+ oxidoreductase (A-specific), EC 1.3.1.9
   14-methyl-trans-pentadec-2-enoyl-ACP + H+ + NADH -> 14-methyl-pentadecanoyl-ACP + NAD+  (cytosol)
   Genes: OKO_RS04665
   MetaNetX MNXR27724

67. enoyl-[acyl-carrier-protein] reductase (NADH) (n-C16:0), EC 1.3.1.9
   H+ + NADH + trans-Hexadec-2-enoyl-[acyl-carrier protein] -> NAD+ + Palmitoyl-ACP (n-C16:0ACP)  (cytosol)
   Genes: OKO_RS04665
   MetaNetX MNXR74372

68. 3-oxoacyl-[acyl-carrier-protein] synthase (n-C18:0), EC 2.3.1.41
   H+ + Malonyl-[acyl-carrier protein] + Palmitoyl-ACP (n-C16:0ACP) -> 3-Oxooctadecanoyl-[acyl-carrier protein] + acyl carrier protein + CO2  (cytosol)
   Genes: OKO_RS14490 and OKO_RS14470
   MetaNetX MNXR79893

69. 3-oxoacyl-[acyl-carrier-protein] reductase (n-C18:0), EC 1.1.1.100
   3-Oxooctadecanoyl-[acyl-carrier protein] + H+ + NADPH <-> (R)-3-Hydroxyoctadecanoyl-[acyl-carrier protein] + NADP+  (cytosol)
   Genes: OKO_RS14485 or OKO_RS11265
   MetaNetX MNXR27735

70. enoyl-[acyl-carrier-protein] reductase (NADH) (n-C18:0), EC 1.3.1.9
   H+ + NADH + trans-octadec-2-enoyl-[acyl-carrier protein] -> NAD+ + Octadecanoyl-ACP (n-C18:0ACP)  (cytosol)
   Genes: OKO_RS04665
   MetaNetX MNXR27738

71. enoyl-[acyl-carrier-protein] reductase (NADH) (n-C4:0), EC 1.3.1.9
   But-2-enoyl-[acyl-carrier protein] + H+ + NADH -> Butyryl-ACP (n-C4:0ACP) + NAD+  (cytosol)
   Genes: OKO_RS04665

72. 3-oxoacyl-[acyl-carrier-protein] synthase (n-C6:0), EC 2.3.1.41
   Butyryl-ACP (n-C4:0ACP) + H+ + Malonyl-[acyl-carrier protein] -> 3-Oxohexanoyl-[acyl-carrier protein] + acyl carrier protein + CO2  (cytosol)
   Genes: OKO_RS14470 and OKO_RS14490
   MetaNetX MNXR81385

73. 3-oxoacyl-[acyl-carrier-protein] reductase (n-C6:0), EC 1.1.1.100
   3-Oxohexanoyl-[acyl-carrier protein] + H+ + NADPH <-> (R)-3-Hydroxyhexanoyl-[acyl-carrier protein] + NADP+  (cytosol)
   Genes: OKO_RS11265 or OKO_RS14485
   MetaNetX MNXR68190

74. 4-methyl-trans-pent-2-enoyl-ACPNAD+ oxidoreductase (A-specific), EC 1.3.1.9
   4-methyl-trans-pent-2-enoyl-ACP + H+ + NADH -> 4-methyl-pentanoyl-ACP + NAD+  (cytosol)
   Genes: OKO_RS04665
   MetaNetX MNXR27719

75. 4-methyl-pentanoyl-ACPmalonyl-[acyl-carrier-protein] C-acyltransferase (decarboxylating), EC 2.3.1.41
   4-methyl-pentanoyl-ACP + H+ + Malonyl-[acyl-carrier protein] -> 6-methyl-3-oxo-heptanoyl-ACP + acyl carrier protein + CO2  (cytosol)
   Genes: OKO_RS14490 and OKO_RS14470
   MetaNetX MNXR47569

76. 6-methyl-3-oxo-heptanoyl-ACPNADP+ oxidoreductase, EC 1.1.1.100
   6-methyl-3-oxo-heptanoyl-ACP + H+ + NADPH <-> 6-methyl-3-hydroxy-heptanoyl-ACP + NADP+  (cytosol)
   Genes: OKO_RS11265 or OKO_RS14485
   MetaNetX MNXR27688

77. enoyl-[acyl-carrier-protein] reductase (NADH) (n-C6:0), EC 1.3.1.9
   H+ + NADH + trans-Hex-2-enoyl-[acyl-carrier protein] -> Hexanoyl-ACP (n-C6:0ACP) + NAD+  (cytosol)
   Genes: OKO_RS04665
   MetaNetX MNXR68780

78. 3-oxoacyl-[acyl-carrier-protein] synthase (n-C8:0), EC 2.3.1.41
   H+ + Hexanoyl-ACP (n-C6:0ACP) + Malonyl-[acyl-carrier protein] -> 3-Oxooctanoyl-[acyl-carrier protein] + acyl carrier protein + CO2  (cytosol)
   Genes: OKO_RS14490 and OKO_RS14470
   MetaNetX MNXR81386

79. 3-oxoacyl-[acyl-carrier-protein] reductase (n-C8:0), EC 1.1.1.100
   3-Oxooctanoyl-[acyl-carrier protein] + H+ + NADPH <-> (R)-3-Hydroxyoctanoyl-[acyl-carrier protein] + NADP+  (cytosol)
   Genes: OKO_RS14485 or OKO_RS11265
   MetaNetX MNXR68191

80. 6-methyl-trans-hept-2-enoyl-ACPNAD+ oxidoreductase (A-specific), EC 1.3.1.9
   6-methyl-trans-hept-2-enoyl-ACP + H+ + NADH -> 6-methyl-heptanoyl-ACP + NAD+  (cytosol)
   Genes: OKO_RS04665
   MetaNetX MNXR27720

81. 6-methyl-heptanoyl-ACPmalonyl-[acyl-carrier-protein] C-acyltransferase (decarboxylating), EC 2.3.1.41
   6-methyl-heptanoyl-ACP + H+ + Malonyl-[acyl-carrier protein] -> 8-methyl-3-oxo-nonanoyl-ACP + acyl carrier protein + CO2  (cytosol)
   Genes: OKO_RS14490 and OKO_RS14470
   MetaNetX MNXR47570

82. 8-methyl-3-oxo-nonanoyl-ACPNADP+ oxidoreductase, EC 1.1.1.100
   8-methyl-3-oxo-nonanoyl-ACP + H+ + NADPH <-> 8-methyl-3-hydroxy-nonanoyl-ACP + NADP+  (cytosol)
   Genes: OKO_RS14485 or OKO_RS11265
   MetaNetX MNXR27692

83. enoyl-[acyl-carrier-protein] reductase (NADH) (n-C8:0), EC 1.3.1.9
   H+ + NADH + trans-Oct-2-enoyl-[acyl-carrier protein] -> NAD+ + Octanoyl-ACP (n-C8:0ACP)  (cytosol)
   Genes: OKO_RS04665
   MetaNetX MNXR68782

84. 3-oxoacyl-[acyl-carrier-protein] synthase (n-C10:0), EC 2.3.1.41
   H+ + Malonyl-[acyl-carrier protein] + Octanoyl-ACP (n-C8:0ACP) -> 3-Oxodecanoyl-[acyl-carrier protein] + acyl carrier protein + CO2  (cytosol)
   Genes: OKO_RS14470 and OKO_RS14490
   MetaNetX MNXR81380

85. 3-oxoacyl-[acyl-carrier-protein] reductase (n-C10:0), EC 1.1.1.100
   3-Oxodecanoyl-[acyl-carrier protein] + H+ + NADPH <-> (R)-3-Hydroxydecanoyl-[acyl-carrier protein] + NADP+  (cytosol)
   Genes: OKO_RS11265 or OKO_RS14485
   MetaNetX MNXR68183

86. 8-methyl-trans-non-2-enoyl-ACPNAD+ oxidoreductase (A-specific), EC 1.3.1.9
   8-methyl-trans-non-2-enoyl-ACP + H+ + NADH -> 8-methyl-nonanoyl-ACP + NAD+  (cytosol)
   Genes: OKO_RS04665
   MetaNetX MNXR27721

87. 8-methyl-nonanoyl-ACPmalonyl-[acyl-carrier-protein] C-acyltransferase (decarboxylating), EC 2.3.1.41
   8-methyl-nonanoyl-ACP + H+ + Malonyl-[acyl-carrier protein] -> 10-methyl-3-oxo-undecanoyl-ACP + acyl carrier protein + CO2  (cytosol)
   Genes: OKO_RS14490 and OKO_RS14470
   MetaNetX MNXR47571

88. 10-methyl-3-oxo-undecanoyl-ACPNADP+ oxidoreductase, EC 1.1.1.100
   10-methyl-3-oxo-undecanoyl-ACP + H+ + NADPH <-> 10-methyl-3-hydroxy-undecanoyl-ACP + NADP+  (cytosol)
   Genes: OKO_RS14485 or OKO_RS11265
   MetaNetX MNXR27696

89. Fatty-Acid- Coenzyme A Ligase (Tetradecanoate), EC 6.2.1.3
   ATP + CoA + tetradecanoate (n-C14:0) -> AMP + Diphosphate + Tetradecanoyl-CoA (n-C14:0CoA)  (cytosol)
   Genes: OKO_RS05230

90. C160 Fatty Acid Activation, EC 6.2.1.3
   ATP + CoA + Hexadecanoate (n-C16:0) -> AMP + Palmitoyl-CoA (n-C16:0CoA) + Diphosphate  (cytosol)
   Genes: OKO_RS05230

91. Fatty-Acid- Coenzyme A Ligase (Hexadecenoate)
   ATP + CoA + Hexadecenoate (n-C16:1) <-> AMP + Hexadecenoyl-CoA (n-C16:1CoA) + Diphosphate  (cytosol)
   Genes: OKO_RS05230
   MetaNetX MNXR99156

92. C180 Fatty Acid Activation, EC 6.2.1.3
   ATP + CoA + octadecanoate (n-C18:0) -> AMP + Diphosphate + Stearoyl-CoA (n-C18:0CoA)  (cytosol)
   Genes: OKO_RS05230

93. C181 Fatty Acid Activation, EC 6.2.1.3
   ATP + CoA + octadecenoate (n-C18:1) -> AMP + Octadecenoyl-CoA (n-C18:1CoA) + Diphosphate  (cytosol)
   Genes: OKO_RS05230

94. fatty-acid--CoA ligase (ANTEISO15), EC 6.2.1.3
   ATP + CoA + Fatty acid (Anteiso-C15:0) <-> fa4coa,Anteiso-C15:0 CoA Anteisopentadecanoyl-CoA + AMP + Diphosphate  (cytosol)
   Genes: OKO_RS05230
   MetaNetX MNXR27602

95. fatty-acid--CoA ligase (ANTEISO17), EC 6.2.1.3
   ATP + CoA + Fatty acid (Anteiso-C17:0) <-> fa12coa,Anteiso-C17:0 CoA Anteisoheptadecanoyl-CoA + AMP + Diphosphate  (cytosol)
   Genes: OKO_RS05230
   MetaNetX MNXR27605

96. fatty-acid--CoA ligase (ISO14), EC 6.2.1.3
   ATP + CoA + Fatty acid (Iso-C14:0) <-> AMP + fa1coa,Iso-C14:0 CoA Isotetradecanoyl-CoA + Diphosphate  (cytosol)
   Genes: OKO_RS05230
   MetaNetX MNXR27601

97. fatty-acid--CoA ligase (ISO15), EC 6.2.1.3
   ATP + CoA + Fatty acid (Iso-C15:0) <-> AMP + fa3coa,Iso-C15:0 CoA Isopentadecanoyl-CoA + Diphosphate  (cytosol)
   Genes: OKO_RS05230
   MetaNetX MNXR27603

98. fatty-acid--CoA ligase (ISO16), EC 6.2.1.3
   ATP + CoA + Fatty acid (iso-C16:0) <-> AMP + fa6coa,Iso-C16:0 CoA Isohexadecanoyl-CoA + Diphosphate  (cytosol)
   Genes: OKO_RS05230
   MetaNetX MNXR27604

99. fatty-acid--CoA ligase (ISO17), EC 6.2.1.3
   ATP + CoA + Fatty acid (Iso-C17:0) <-> AMP + fa11coa, Iso-C17:0 CoA Isoheptadecanoyl-CoA + Diphosphate  (cytosol)
   Genes: OKO_RS05230
   MetaNetX MNXR27606

100. beta-ketoacyl-ACP synthase, EC 2.3.1.41
   Acetyl-ACP + H+ + Malonyl-[acyl-carrier protein] -> acyl carrier protein + Acetoacetyl-ACP + CO2  (cytosol)
   Genes: OKO_RS14470 and OKO_RS14490
   MetaNetX MNXR83172

101. 3-oxoacyl-[acyl-carrier-protein] reductase (n-C4:0), EC 1.1.1.100
   Acetoacetyl-ACP + H+ + NADPH <-> (3R)-3-Hydroxyacyl-[acyl-carrier protein] + NADP+  (cytosol)
   Genes: OKO_RS11265 or OKO_RS14485
   MetaNetX MNXR74285